# Biotin metabolism - Brachybacterium sp. P6-10-X1
KEGG pathway brx00780
Organism: Brachybacterium sp. P6-10-X1 (Prokaryotes > Bacteria > Actinomycetota > Brachybacterium)
The steps and any description are KEGG's general ones. This genome's genes are matched to them by orthology.
Only part of this genome's gene assignments is listed here.
Class: Metabolism > Metabolism of cofactors and vitamins

Biotin (vitamin H or vitamin B7) is the essential cofactor of biotin-dependent carboxylases, such as pyruvate carboxylase and acetyl-CoA carboxylase. Mammals cannot synthesize biotin, while in bacteria, fungi, and plants it is synthesized from pimelate thioester through different pathways. In E. coli and many organisms, pimelate thioester is derived from malonyl-ACP. The pathway starts with the methylation to malonyl-ACP methyl ester, followed by the fatty acid chain elongation cycle to form pimeloyl-ACP methyl ester, which is then demethylated to form pimeloyl-ACP. Pimeloyl-ACP is converted to biotin through the final four steps in the biotin bicyclic ring assembly, which are conserved among biotin-producing organisms. In B. subtilis, biotin is derived from pimeloyl-ACP formed by oxidative cleavage of long-chain acyl-ACPs. Some bacteria synthesize biotin from pimeloyl-CoA derived from pimelate. Biotin is covalently attached to biotin-dependent carboxylase by biotin protein ligase, also known as holocarboxylase synthase in mammals, to form an active holocarboxylase. After degradation of the biotinylated carboxylase into biocytin, it is further degraded by biotinidase to release free biotin, which is recycled in holocarboxylase synthesis. Biotin is catabolized by beta-oxidation of the valeric acid side chain or oxidation of sulfur in the heterocyclic ring.

Reactions:
* 3-Ketoglutaryl-[acp] methyl ester => 3-Hydroxyglutaryl-[acp] methyl ester. 3-Ketoglutaryl-[acp] methyl ester + NADPH + H+ <=> 3-Hydroxyglutaryl-[acp] methyl ester + NADP+ (R10116, EC 1.1.1.100). Catalysed by 3-oxoacyl-[acyl-carrier protein] reductase: BH708_16575.
* 3-Ketopimeloyl-[acp] methyl ester => 3-Hydroxypimeloyl-[acp] methyl ester. 3-Ketopimeloyl-[acp] methyl ester + NADPH + H+ <=> 3-Hydroxypimeloyl-[acp] methyl ester + NADP+ (R10120, EC 1.1.1.100). Catalysed by 3-oxoacyl-[acyl-carrier protein] reductase: BH708_16575.
